KBase model GCF_001676785.2: Glycerolipid metabolism
Organism: Brachyspira hyodysenteriae ATCC 27164
4 reactions and 7 genes.
The model file names no subsystems; reactions are grouped by the subsystem or pathway that their identifiers have in BiGG, VMH, KEGG or MetaCyc, so a group may be only a fragment of its pathway.

reaction | equation | compartment | EC | gene rule | PMID
glycerol:NAD+ 2-oxidoreductase | NAD + Glycerol <=> NADH + H+ + Glycerone | cytosol | 1.1.1.6 | BHYOB78_RS04860 | -
ATP:glycerol 3-phosphotransferase | ATP + Glycerol <=> ADP + H+ + Glycerol-3-phosphate | cytosol | 2.7.1.30 | glpK | -
Glycerol:NAD+ oxidoreductase | NAD + Glycerol <=> NADH + H+ + D-Glyceraldehyde | cytosol | 1.1.1.-, 1.1.1.1, 1.1.1.21 | BHYOB78_RS11905 and BHYOB78_RS02300 and BHYOB78_RS12410 and BHYOB78_RS00190 | -
D-Glyceraldehyde:NAD+ oxidoreductase | H2O + NAD + D-Glyceraldehyde => NADH + 2 H+ + Glycerate | cytosol | 1.2.1.3 | BHYOB78_RS07010 | -

Genes: BHYOB78_RS04860, glpK, BHYOB78_RS11905, BHYOB78_RS02300, BHYOB78_RS12410, BHYOB78_RS00190, BHYOB78_RS07010